SRR22360839_bin.14 (ParkinsonLab/Chicken_microbiome): tetrapyrrole biosynthesis II (from glycine)
Organism: an organism or community that the file does not name
3 reactions and 3 genes.

- 2 5-Aminolevulinate → 2 H2O + H+ + Porphobilinogen in the cytosol. 5-aminolevulinate hydro-lyase (adding 5-aminolevulinate and cyclizing; porphobilinogen-forming) (EC 4.2.1.24), encoded by k141_15604_169_1083.
- H2O + 4 Porphobilinogen → 4 NH3 + Hydroxymethylbilane in the cytosol. porphobilinogen:(4-[2-carboxyethyl]-3-[carboxymethyl]pyrrol-2-yl)methyltransferase (hydrolysing) (EC 2.5.1.61, 4.3.1.8), encoded by k141_74493_1004_1855.
- Hydroxymethylbilane ⇌ H2O + UroporphyrinogenIII in the cytosol. Hydroxymethylbilane hydro-lyase(cyclizing) (EC 4.2.1.75), encoded by k141_74493_1876_3225.